A KEGG organism pathway
Organism: Pyrodictium abyssi (Prokaryotes > Archaea > Thermoproteota > Pyrodictium)
The steps and any description are KEGG's general ones. This genome's genes are matched to them by orthology.

Reaction sequence 1:
1. L-Glutamine => Carbamoyl phosphate. 2 ATP + L-Glutamine + HCO3- + H2O <=> 2 ADP + Orthophosphate + L-Glutamate + Carbamoyl phosphate (R00575, EC 6.3.5.5). Catalysed by carbamoyl-phosphate synthase large subunit: carB (PABY_00980), PABY_19470; carbamoyl-phosphate synthase small subunit: carA (PABY_00990).
2. Carbamoyl phosphate => N-Carbamoyl-L-aspartate. Carbamoyl phosphate + L-Aspartate <=> Orthophosphate + N-Carbamoyl-L-aspartate (R01397, EC 2.1.3.2). Catalysed by aspartate carbamoyltransferase catalytic subunit: pyrB (PABY_04180); aspartate carbamoyltransferase regulatory subunit: pyrI (PABY_04170).
3. N-Carbamoyl-L-aspartate => (S)-Dihydroorotate. (S)-Dihydroorotate + H2O <=> N-Carbamoyl-L-aspartate (R01993, EC 3.5.2.3). Catalysed by dihydroorotase: pyrC (PABY_04150).
4. (S)-Dihydroorotate => Orotate. (S)-Dihydroorotate + NAD+ <=> Orotate + H+ + NADH (R01869, EC 1.3.1.14). Catalysed by dihydroorotate dehydrogenase electron transfer subunit: PABY_04160; dihydroorotate dehydrogenase (NAD+) catalytic subunit: PABY_06620.
5. Orotate + 5-Phospho-alpha-D-ribose 1-diphosphate => Orotidine 5'-phosphate. Orotidine 5'-phosphate + Diphosphate <=> Orotate + 5-Phospho-alpha-D-ribose 1-diphosphate (R01870, EC 2.4.2.10). Catalysed by orotate phosphoribosyltransferase: pyrE (PABY_04190).
6. Orotidine 5'-phosphate => UMP. Orotidine 5'-phosphate <=> UMP + CO2 (R00965, EC 4.1.1.23). Catalysed by orotidine-5'-phosphate decarboxylase: PABY_04200.

Reaction sequence 2:
1. UMP <=> UDP. ATP + UMP <=> ADP + UDP (R00158, EC 2.7.4.22). Catalysed by uridylate kinase: pyrH (PABY_18620).
2. UDP <=> UTP. ATP + UDP <=> ADP + UTP (R00156, EC 2.7.4.6). Catalysed by nucleoside-diphosphate kinase: ndk (PABY_20400).
3. UTP => CTP. ATP + UTP + Ammonia <=> ADP + Orthophosphate + CTP (R00571, EC 6.3.4.2). Catalysed by CTP synthase: PABY_04220. Alternatively: ATP + UTP + L-Glutamine + H2O <=> ADP + Orthophosphate + CTP + L-Glutamate (R00573, EC 6.3.4.2). Catalysed by CTP synthase: PABY_04220.
4. CTP <=> CDP. ATP + CDP <=> ADP + CTP (R00570, EC 2.7.4.6). Catalysed by nucleoside-diphosphate kinase: ndk.

Reaction sequence 3:
1. GTP => (8S)-3',8-Cyclo-7,8-dihydroguanosine 5'-triphosphate. GTP + S-Adenosyl-L-methionine + Reduced acceptor <=> (8S)-3',8-Cyclo-7,8-dihydroguanosine 5'-triphosphate + 5'-Deoxyadenosine + L-Methionine + Acceptor (R09394, EC 4.1.99.22). Catalysed by GTP 3',8-cyclase: moaA (PABY_09820).
2. (8S)-3',8-Cyclo-7,8-dihydroguanosine 5'-triphosphate => Precursor Z. (8S)-3',8-Cyclo-7,8-dihydroguanosine 5'-triphosphate + H2O <=> Precursor Z + Diphosphate (R11372, EC 4.6.1.17). Catalysed by cyclic pyranopterin monophosphate synthase: moaC (PABY_16370).
3. Precursor Z => Molybdopterin. Precursor Z + 2 Thiocarboxy-[sulfur-carrier protein] <=> Molybdopterin + 2 Sulfur-carrier protein (R09395, EC 2.8.1.12). Catalysed by MoaE-MoaD fusion protein: PABY_13180.
4. Molybdopterin => Adenylated molybdopterin. ATP + Molybdopterin <=> Diphosphate + Adenylated molybdopterin (R09726, EC 2.7.7.75). Catalysed by molybdopterin adenylyltransferase: PABY_18020.
5. Adenylated molybdopterin => Molybdoenzyme molybdenum cofactor. Adenylated molybdopterin + Molybdate <=> Molybdoenzyme molybdenum cofactor + AMP + H2O (R09735, EC 2.10.1.1). Catalysed by molybdopterin molybdotransferase: PABY_04400.

Reaction sequence 4 (genes listed for only part of it):
1. Glycine + NAD+ => ADP-5-ethyl-4-methylthiazole-2-carboxylate. NAD+ + Glycine + Hydrogen sulfide <=> Nicotinamide + ADP-5-ethyl-4-methylthiazole-2-carboxylate + 3 H2O (R12026, EC 2.4.2.59). Catalysed by sulfide-dependent adenosine diphosphate thiazole synthase: PABY_00710.
2. ADP-5-ethyl-4-methylthiazole-2-carboxylate => 2-(2-Carboxy-4-methylthiazol-5-yl)ethyl phosphate. Reaction R10711. No gene is listed for this step.
3. New starting compound: Aminoimidazole ribotide => 4-Amino-2-methyl-5-(phosphooxymethyl)pyrimidine. Aminoimidazole ribotide + S-Adenosyl-L-methionine <=> 4-Amino-2-methyl-5-(phosphooxymethyl)pyrimidine + 5'-Deoxyadenosine + L-Methionine + Formate + CO (R03472, EC 4.1.99.17). Catalysed by phosphomethylpyrimidine synthase: thiC (PABY_00720).
4. 4-Amino-2-methyl-5-(phosphooxymethyl)pyrimidine => 4-Amino-5-hydroxymethyl-2-methylpyrimidine diphosphate. ATP + 4-Amino-2-methyl-5-(phosphooxymethyl)pyrimidine <=> ADP + 4-Amino-5-hydroxymethyl-2-methylpyrimidine diphosphate (R04509, EC 2.7.4.7). Catalysed by hydroxymethylpyrimidine kinase / phosphomethylpyrimidine kinase / thiamine-phosphate diphosphorylase: PABY_17310.
5. 4-Amino-5-hydroxymethyl-2-methylpyrimidine diphosphate + 2-(2-Carboxy-4-methylthiazol-5-yl)ethyl phosphate => Thiamin monophosphate. 4-Amino-5-hydroxymethyl-2-methylpyrimidine diphosphate + 2-(2-Carboxy-4-methylthiazol-5-yl)ethyl phosphate <=> Thiamin monophosphate + Diphosphate + CO2 (R10712, EC 2.5.1.3). Catalysed by hydroxymethylpyrimidine kinase / phosphomethylpyrimidine kinase / thiamine-phosphate diphosphorylase: PABY_17310.
6. Thiamin monophosphate => Thiamin diphosphate. ATP + Thiamin monophosphate <=> ADP + Thiamin diphosphate (R00617, EC 2.7.4.16). Catalysed by thiamine-monophosphate kinase: PABY_11830.

Reaction sequence 5:
1. IMP => N6-(1,2-Dicarboxyethyl)-AMP. GTP + IMP + L-Aspartate <=> GDP + Orthophosphate + N6-(1,2-Dicarboxyethyl)-AMP (R01135, EC 6.3.4.4). Catalysed by adenylosuccinate synthase: PABY_05350.
2. N6-(1,2-Dicarboxyethyl)-AMP => AMP. N6-(1,2-Dicarboxyethyl)-AMP <=> Fumarate + AMP (R01083, EC 4.3.2.2). Catalysed by adenylosuccinate lyase: purB (PABY_05330).
3. AMP => ADP. ATP + AMP <=> 2 ADP (R00127, EC 2.7.4.3). Catalysed by adenylate kinase: PABY_08540; adenylate kinase: PABY_21060.
4. ADP => ATP. ATP + NDP <=> ADP + Nucleoside triphosphate (R00331, EC 2.7.4.6). Catalysed by nucleoside-diphosphate kinase: ndk.

Reaction sequence 6 (genes listed for only part of it):
1. L-Glutamyl-tRNA(Glu) => (S)-4-Amino-5-oxopentanoate. L-Glutamyl-tRNA(Glu) + NADPH + H+ <=> (S)-4-Amino-5-oxopentanoate + tRNA(Glu) + NADP+ (R04109, EC 1.2.1.70). Catalysed by glutamyl-tRNA reductase: hemA (PABY_04930).
2. (S)-4-Amino-5-oxopentanoate => 5-Aminolevulinate. 5-Aminolevulinate <=> (S)-4-Amino-5-oxopentanoate (R02272, EC 5.4.3.8). Catalysed by glutamate-1-semialdehyde 2,1-aminomutase: hemL (PABY_15600).
3. 5-Aminolevulinate => Porphobilinogen. 2 5-Aminolevulinate <=> Porphobilinogen + 2 H2O (R00036, EC 4.2.1.24). Catalysed by porphobilinogen synthase: hemB (PABY_20900).
4. Porphobilinogen => Hydroxymethylbilane. 4 Porphobilinogen + H2O <=> Hydroxymethylbilane + 4 Ammonia (R00084, EC 2.5.1.61). Catalysed by hydroxymethylbilane synthase: hemC (PABY_15590).
5. Hydroxymethylbilane => Uroporphyrinogen III. Hydroxymethylbilane <=> Uroporphyrinogen III + H2O (R03165, EC 4.2.1.75). Catalysed by uroporphyrinogen-III synthase: PABY_15570.
6. Uroporphyrinogen III => Precorrin 2. 2 S-Adenosyl-L-methionine + Uroporphyrinogen III <=> 2 S-Adenosyl-L-homocysteine + Precorrin 2 (R03194, EC 2.1.1.107). Catalysed by uroporphyrin-III C-methyltransferase: cobA (PABY_15580).
7. Precorrin 2 => Sirohydrochlorin. Precorrin 2 + NAD+ <=> Sirohydrochlorin + NADH + H+ (R03947, EC 1.3.1.76). Catalysed by precorrin-2 dehydrogenase: PABY_22660.
8. Sirohydrochlorin => Siroheme. Reaction R02864. No gene is listed for this step.

Reaction sequence 7 (genes listed for only part of it):
1. 3-Methyl-2-oxobutanoic acid => 2-Dehydropantoate. 5,10-Methylenetetrahydrofolate + 3-Methyl-2-oxobutanoic acid + H2O <=> Tetrahydrofolate + 2-Dehydropantoate (R01226, EC 2.1.2.11). Catalysed by 3-methyl-2-oxobutanoate hydroxymethyltransferase: panB (PABY_06000).
2. 2-Dehydropantoate => (R)-Pantoate. (R)-Pantoate + NADP+ <=> 2-Dehydropantoate + NADPH + H+ (R02472, EC 1.1.1.169). Catalysed by 2-dehydropantoate 2-reductase: PABY_05990, PABY_21700.
3. (R)-Pantoate => (R)-4-Phosphopantoate. ATP + (R)-Pantoate <=> ADP + (R)-4-Phosphopantoate (R09378, EC 2.7.1.169). Catalysed by pantoate kinase: PABY_05810.
4. (R)-4-Phosphopantoate => D-4'-Phosphopantothenate. ATP + (R)-4-Phosphopantoate + beta-Alanine <=> AMP + Diphosphate + D-4'-Phosphopantothenate (R09379, EC 6.3.2.36). Catalysed by 4-phosphopantoate---beta-alanine ligase: PABY_00770.
5. D-4'-Phosphopantothenate => (R)-4'-Phosphopantothenoyl-L-cysteine. CTP + D-4'-Phosphopantothenate + L-Cysteine <=> CMP + Diphosphate + (R)-4'-Phosphopantothenoyl-L-cysteine (R04231, EC 6.3.2.5). Catalysed by phosphopantothenoylcysteine decarboxylase / phosphopantothenate---cysteine ligase: coaBC (PABY_05780).
6. (R)-4'-Phosphopantothenoyl-L-cysteine => Pantetheine 4'-phosphate. (R)-4'-Phosphopantothenoyl-L-cysteine <=> Pantetheine 4'-phosphate + CO2 (R03269, EC 4.1.1.36). Catalysed by phosphopantothenoylcysteine decarboxylase / phosphopantothenate---cysteine ligase: coaBC.
7. Pantetheine 4'-phosphate => Dephospho-CoA. Reaction R03035. No gene is listed for this step.
8. Dephospho-CoA => CoA. GTP + Dephospho-CoA <=> GDP + CoA (R12608, EC 2.7.1.237). Catalysed by GTP-dependent dephospho-CoA kinase: PABY_21890.

Reaction sequence 8 (genes listed for only part of it):
1. GTP => 2,5-Diamino-6-(5-phospho-D-ribosylamino)pyrimidin-4(3H)-one. Reaction R00425. No gene is listed for this step.
2. 2,5-Diamino-6-(5-phospho-D-ribosylamino)pyrimidin-4(3H)-one => 2,5-Diamino-6-(5-phospho-D-ribitylamino)pyrimidin-4(3H)-one. 2,5-Diamino-6-(5-phospho-D-ribosylamino)pyrimidin-4(3H)-one + NADH + H+ <=> 2,5-Diamino-6-(5-phospho-D-ribitylamino)pyrimidin-4(3H)-one + NAD+ (R09375, EC 1.1.1.302). Catalysed by 2,5-diamino-6-(ribosylamino)-4(3H)-pyrimidinone 5'-phosphate reductase: PABY_20340. Alternatively: 2,5-Diamino-6-(5-phospho-D-ribosylamino)pyrimidin-4(3H)-one + NADPH + H+ <=> 2,5-Diamino-6-(5-phospho-D-ribitylamino)pyrimidin-4(3H)-one + NADP+ (R09376, EC 1.1.1.302). Catalysed by 2,5-diamino-6-(ribosylamino)-4(3H)-pyrimidinone 5'-phosphate reductase: PABY_20340.
3. 2,5-Diamino-6-(5-phospho-D-ribitylamino)pyrimidin-4(3H)-one => 5-Amino-6-(5'-phospho-D-ribitylamino)uracil. Reaction R09377. No gene is listed for this step.
4. 5-Amino-6-(5'-phospho-D-ribitylamino)uracil => 5-Amino-6-(1-D-ribitylamino)uracil. Reaction R07280. No gene is listed for this step.
5. New starting compound: D-Ribulose 5-phosphate => L-3,4-Dihydroxybutan-2-one 4-phosphate. D-Ribulose 5-phosphate <=> L-3,4-Dihydroxybutan-2-one 4-phosphate + Formate (R07281, EC 4.1.99.12). Catalysed by 3,4-dihydroxy 2-butanone 4-phosphate synthase: PABY_20320.
6. 5-Amino-6-(1-D-ribitylamino)uracil + L-3,4-Dihydroxybutan-2-one 4-phosphate => 6,7-Dimethyl-8-(D-ribityl)lumazine. 5-Amino-6-(1-D-ribitylamino)uracil + L-3,4-Dihydroxybutan-2-one 4-phosphate <=> 6,7-Dimethyl-8-(D-ribityl)lumazine + 2 H2O + Orthophosphate (R04457, EC 2.5.1.78). Catalysed by 6,7-dimethyl-8-ribityllumazine synthase: ribH (PABY_20300).
7. 6,7-Dimethyl-8-(D-ribityl)lumazine => Riboflavin. 2 6,7-Dimethyl-8-(D-ribityl)lumazine <=> Riboflavin + 5-Amino-6-(1-D-ribitylamino)uracil (R00066, EC 2.5.1.9). Catalysed by riboflavin synthase: ribC (PABY_20310).
8. Riboflavin => FMN. Reaction R00549. No gene is listed for this step.
9. FMN => FAD. Reaction R00161. No gene is listed for this step.

Reaction sequence 9 (genes listed for only part of it):
1. Chorismate => 3-[(1-Carboxyvinyl)oxy]benzoate. Reaction R10666. No gene is listed for this step.
2. 3-[(1-Carboxyvinyl)oxy]benzoate => 6-Amino-6-deoxyfutalosine. S-Adenosyl-L-methionine + 3-[(1-Carboxyvinyl)oxy]benzoate + H2O <=> 6-Amino-6-deoxyfutalosine + L-Methionine + HCO3- (R10667, EC 2.5.1.120). Catalysed by aminodeoxyfutalosine synthase: PABY_18950.
3. 6-Amino-6-deoxyfutalosine => Dehypoxanthine futalosine. Reaction R10668. No gene is listed for this step.
4. Dehypoxanthine futalosine => Cyclic dehypoxanthine futalosine. Dehypoxanthine futalosine + S-Adenosyl-L-methionine <=> Cyclic dehypoxanthine futalosine + 5'-Deoxyadenosine + L-Methionine (R08588, EC 1.21.98.1). Catalysed by cyclic dehypoxanthinyl futalosine synthase: mqnC (PABY_18940).
5. Cyclic dehypoxanthine futalosine => 1,4-Dihydroxy-6-naphthoate. Cyclic dehypoxanthine futalosine <=> 1,4-Dihydroxy-6-naphthoate + Glycerone (R08589, EC 4.1.99.29). Catalysed by 5,8-dihydroxy-2-naphthoate synthase: PABY_19080.

Reaction sequence 10 (genes listed for only part of it):
1. Siroheme => 12,18-Didecarboxysiroheme. Reaction R12000. No gene is listed for this step.
2. 12,18-Didecarboxysiroheme <=> Fe-coproporphyrin III (R12001). Catalysed by Fe-coproporphyrin III synthase: PABY_03320.
3. Fe-coproporphyrin III => Heme. Fe-coproporphyrin III + 2 S-Adenosyl-L-methionine <=> Heme + 2 CO2 + 2 5'-Deoxyadenosine + 2 L-Methionine (R12002, EC 1.3.98.6). Catalysed by AdoMet-dependent heme synthase: PABY_03300, PABY_17500.

Further reactions:
* L-Glutamate => L-Glutamyl-tRNA(Glu). tRNA(Glu) + L-Glutamate + ATP <=> L-Glutamyl-tRNA(Glu) + Diphosphate + AMP (R05578, EC 6.1.1.17). Catalysed by glutamyl-tRNA synthetase: PABY_20480.
* 3-Ketoglutaryl-[acp] methyl ester => 3-Hydroxyglutaryl-[acp] methyl ester. 3-Ketoglutaryl-[acp] methyl ester + NADPH + H+ <=> 3-Hydroxyglutaryl-[acp] methyl ester + NADP+ (R10116, EC 1.1.1.100). Catalysed by 3-oxoacyl-[acyl-carrier protein] reductase: PABY_01180, PABY_02490, fabG (PABY_12150).
* 3-Ketopimeloyl-[acp] methyl ester => 3-Hydroxypimeloyl-[acp] methyl ester. 3-Ketopimeloyl-[acp] methyl ester + NADPH + H+ <=> 3-Hydroxypimeloyl-[acp] methyl ester + NADP+ (R10120, EC 1.1.1.100). Catalysed by 3-oxoacyl-[acyl-carrier protein] reductase: PABY_01180, PABY_02490, fabG.
* Adenylyl-[sulfur-carrier protein] => Thiocarboxy-[sulfur-carrier protein]. [Enzyme]-S-sulfanylcysteine + Adenylyl-[sulfur-carrier protein] + Reduced acceptor <=> AMP + Thiocarboxy-[sulfur-carrier protein] + [Enzyme]-cysteine + Acceptor (R07461, EC 2.8.1.4). Catalysed by tRNA uracil 4-sulfurtransferase: thiI (PABY_20260).
* Demethylmenaquinol => Menaquinol. Demethylmenaquinol + S-Adenosyl-L-methionine <=> Menaquinol + S-Adenosyl-L-homocysteine (R09736, EC 2.1.1.163). Catalysed by demethylmenaquinone methyltransferase / 2-methoxy-6-polyprenyl-1,4-benzoquinol methylase: PABY_03370.
* 4-Hydroxybenzoate + all-trans-Polyprenyl diphosphate => 4-Hydroxy-3-polyprenylbenzoate. all-trans-Polyprenyl diphosphate + 4-Hydroxybenzoate <=> 4-Hydroxy-3-polyprenylbenzoate + Diphosphate (R05000, EC 2.5.1.39). Catalysed by 4-hydroxybenzoate polyprenyltransferase: ubiA (PABY_19140).
* 4-Hydroxy-3-polyprenylbenzoate => 2-Polyprenylphenol. 2-Polyprenylphenol + CO2 <=> 4-Hydroxy-3-polyprenylbenzoate (R04985, EC 4.1.1.98). Catalysed by 4-hydroxy-3-polyprenylbenzoate decarboxylase: PABY_19160; flavin prenyltransferase: PABY_03380.
* 2-Methoxy-6-all-trans-polyprenyl-1,4-benzoquinol => 5-Methoxy-2-methyl-3-(all-trans-polyprenyl)benzene-1,4-diol. S-Adenosyl-L-methionine + 2-Methoxy-6-all-trans-polyprenyl-1,4-benzoquinol <=> S-Adenosyl-L-homocysteine + 5-Methoxy-2-methyl-3-(all-trans-polyprenyl)benzene-1,4-diol (R09737, EC 2.1.1.201). Catalysed by demethylmenaquinone methyltransferase / 2-methoxy-6-polyprenyl-1,4-benzoquinol methylase: PABY_03370.
* Cob(II)yrinate a,c diamide => Adenosyl cobyrinate a,c diamide. 2 ATP + 2 Cob(II)yrinate a,c diamide + [Reduced NADPH---hemoprotein reductase] <=> 2 Triphosphate + 2 Adenosyl cobyrinate a,c diamide + [Oxidized NADPH---hemoprotein reductase] (R12184, EC 2.5.1.17). Catalysed by cob(I)alamin adenosyltransferase: PABY_00090, PABY_17100.
* Adenosyl cobyrinate hexaamide => Adenosyl cobinamide. ATP + Adenosyl cobyrinate hexaamide + (R)-1-Aminopropan-2-ol <=> ADP + Orthophosphate + Adenosyl cobinamide (R07302, EC 6.3.1.10). Catalysed by adenosylcobinamide-phosphate synthase: PABY_14670.
* Adenosyl cobyrinate hexaamide => Adenosyl cobinamide phosphate. Adenosyl cobyrinate hexaamide + D-1-Aminopropan-2-ol O-phosphate + ATP <=> Adenosyl cobinamide phosphate + ADP + Orthophosphate (R06529, EC 6.3.1.10). Catalysed by adenosylcobinamide-phosphate synthase: PABY_14670.
* Deamino-NAD+ => NAD+. ATP + Deamino-NAD+ + Ammonia <=> AMP + Diphosphate + NAD+ (R00189, EC 6.3.1.5). Catalysed by NAD+ synthase: PABY_16620.
* D-Mannose 1-phosphate => GDP-mannose. GTP + D-Mannose 1-phosphate <=> Diphosphate + GDP-mannose (R00885, EC 2.7.7.13). Catalysed by mannose-1-phosphate guanylyltransferase: PABY_19400.
* L-Tyrosine => Tyramine. L-Tyrosine <=> Tyramine + CO2 (R00736, EC 4.1.1.25). Catalysed by tyrosine decarboxylase / aspartate 1-decarboxylase: mfnA (PABY_14200).
* L-Aspartate => beta-Alanine. L-Aspartate <=> beta-Alanine + CO2 (R00489, EC 4.1.1.11). Catalysed by tyrosine decarboxylase / aspartate 1-decarboxylase: mfnA.
* Tetrahydrofolate => 5,10-Methylenetetrahydrofolate. 5,10-Methylenetetrahydrofolate + Glycine + H2O <=> Tetrahydrofolate + L-Serine (R00945, EC 2.1.2.1). Catalysed by glycine hydroxymethyltransferase: PABY_09290.
* D-Ribose 5-phosphate + D-Glyceraldehyde 3-phosphate + L-Glutamine => Pyridoxal phosphate. D-Ribose 5-phosphate + D-Glyceraldehyde 3-phosphate + L-Glutamine <=> Pyridoxal phosphate + L-Glutamate + 3 H2O + Orthophosphate (R10089, EC 4.3.3.6). Catalysed by pyridoxal 5'-phosphate synthase pdxS subunit: pdxS (PABY_01360); pyridoxal 5'-phosphate synthase pdxT subunit: pdxT (PABY_01350).
* Heme => Heme O. Heme + H2O + trans,trans-Farnesyl diphosphate <=> Heme O + Diphosphate (R07411, EC 2.5.1.141). Catalysed by heme o synthase: cyoE (PABY_09810).
* GTP => 7,8-Dihydroneopterin 3'-triphosphate. GTP + H2O <=> 7,8-Dihydroneopterin 3'-triphosphate + Formate (R00424, EC 3.5.4.16). Catalysed by GTP cyclohydrolase IA: folE (PABY_15990).
* 7,8-Dihydroneopterin 3'-triphosphate => 6-Pyruvoyltetrahydropterin. 7,8-Dihydroneopterin 3'-triphosphate <=> 6-Pyruvoyltetrahydropterin + Triphosphate (R04286, EC 4.2.3.12). Catalysed by 6-pyruvoyltetrahydropterin/6-carboxytetrahydropterin synthase: PABY_14400, PABY_15850.
* 4-Methyl-5-(2-phosphooxyethyl)thiazole + 4-Amino-5-hydroxymethyl-2-methylpyrimidine diphosphate => Thiamin monophosphate. 4-Amino-5-hydroxymethyl-2-methylpyrimidine diphosphate + 4-Methyl-5-(2-phosphooxyethyl)thiazole <=> Diphosphate + Thiamin monophosphate (R03223, EC 2.5.1.3). Catalysed by hydroxymethylpyrimidine kinase / phosphomethylpyrimidine kinase / thiamine-phosphate diphosphorylase: PABY_17310.
* NAD+ => NADP+. ATP + NAD+ <=> ADP + NADP+ (R00104, EC 2.7.1.23). Catalysed by NAD+ kinase: PABY_23470.
* 6-Hydroxymethyl-7,8-dihydropterin diphosphate => N-[(7,8-Dihydropterin-6-yl)methyl]-4-(beta-D-ribofuranosyl)aniline 5'-phosphate. 6-Hydroxymethyl-7,8-dihydropterin diphosphate + 4-(beta-D-Ribofuranosyl)aniline 5'-phosphate <=> N-[(7,8-Dihydropterin-6-yl)methyl]-4-(beta-D-ribofuranosyl)aniline 5'-phosphate + Diphosphate (R10339, EC 2.5.1.105). Catalysed by 7,8-dihydropterin-6-yl-methyl-4-(beta-D-ribofuranosyl)aminobenzene 5'-phosphate synthase: PABY_07240, PABY_23450.
* 4-Amino-5-hydroxymethyl-2-methylpyrimidine => 4-Amino-2-methyl-5-(phosphooxymethyl)pyrimidine. ATP + 4-Amino-5-hydroxymethyl-2-methylpyrimidine <=> ADP + 4-Amino-2-methyl-5-(phosphooxymethyl)pyrimidine (R03471, EC 2.7.1.49). Catalysed by hydroxymethylpyrimidine kinase / phosphomethylpyrimidine kinase / thiamine-phosphate diphosphorylase: PABY_17310.
* Enzyme N6-(dihydrolipoyl)lysine <=> Enzyme N6-(lipoyl)lysine. Enzyme N6-(dihydrolipoyl)lysine + NAD+ <=> Enzyme N6-(lipoyl)lysine + NADH + H+ (R07618, EC 1.8.1.4). Catalysed by dihydrolipoyl dehydrogenase: lpdA (PABY_07530).
* L-Methionine => S-Adenosyl-L-methionine. Orthophosphate + Diphosphate + S-Adenosyl-L-methionine <=> ATP + L-Methionine + H2O (R00177, EC 2.5.1.6). Catalysed by S-adenosylmethionine synthetase: PABY_03780.
* Nicotinate => Nicotinate D-ribonucleotide. Nicotinate D-ribonucleotide + Diphosphate + ADP + Orthophosphate <=> Nicotinate + 5-Phospho-alpha-D-ribose 1-diphosphate + ATP + H2O + H+ (R01724, EC 6.3.4.21). Catalysed by nicotinate phosphoribosyltransferase: PABY_10440.
* Cob(I)alamin => Cobamide coenzyme. ATP + Cob(I)alamin <=> Triphosphate + Cobamide coenzyme (R01492, EC 2.5.1.17). Catalysed by cob(I)alamin adenosyltransferase: PABY_00090, PABY_17100.
* 5,6,7,8-Tetrahydromethanopterin => Tetrahydrosarcinapterin. ATP + 5,6,7,8-Tetrahydromethanopterin + L-Glutamate <=> ADP + Orthophosphate + Tetrahydrosarcinapterin (R09594, EC 6.3.2.33). Catalysed by tetrahydromethanopterin:alpha-L-glutamate ligase: PABY_03160.
* Octanoic acid => [Lipoyl-carrier protein E2]-N6-octanoyl-L-lysine. ATP + Octanoic acid + Lipoyl-carrier protein E2 <=> [Lipoyl-carrier protein E2]-N6-octanoyl-L-lysine + AMP + Diphosphate (R12429, EC 6.3.1.20). Catalysed by lipoate---protein ligase: PABY_12090.

The pathway described above: Biosynthesis of cofactors - Pyrodictium abyssi
KEGG pathway pabi01240
Class: Pathway map

Modules complete in this genome:
* Adenine ribonucleotide biosynthesis, IMP => ADP,ATP (M00049)
* De novo pyrimidine biosynthesis, glutamine (+ PRPP) => UMP (M00051)
* Pyrimidine ribonucleotide biosynthesis, UMP => UDP/UTP,CDP/CTP (M00052)
* Molybdenum cofactor biosynthesis, GTP => molybdenum cofactor (M00880)
* Pyridoxal phosphate biosynthesis, R5P + glyceraldehyde-3P + glutamine => pyridoxal-P (M00916)
* Thiamine biosynthesis, archaea, AIR (+ NAD+) => TMP/TPP (M00896)
